A KEGG organism pathway
Organism: Escherichia coli ATCC 8739 (Prokaryotes > Bacteria > Enterobacteria > Escherichia)
Derived from the reference map by orthology, which does not show that the pathway is active here.

Interactions and regulation (reference wiring, genes placed by orthology):
Key: -> activation, -| inhibition, => induced expression, =| repressed expression, --- binding, -+- dissociation, ..> indirect effect, -/- lost interaction, ... state change.
Sulfate/Thiosulfate is linked to the complex of EcolC_1257 [cysA] + EcolC_1256 [cysW] + EcolC_1255 [cysU] + EcolC_1254 [cysP] (relation type not given)
Orthophosphate is linked to the complex of EcolC_4269 [pstB] + EcolC_4268 [pstA] + EcolC_4267 [pstC] + EcolC_4266 [pstS] (relation type not given)
L-Lysine/L-Arginine/L-Ornithine is linked to the complex of EcolC_1342 [argT] + EcolC_1344 [hisQ] + EcolC_1345 [hisM] + EcolC_1346 [hisP] (relation type not given)
L-Glutamine is linked to the complex of EcolC_2834 [glnQ] + EcolC_2833 [glnP] + EcolC_2832 [glnH] (relation type not given)
Orthophosphoric monoester is linked to the complex of EcolC_3921 [phnC] + EcolC_3923 [phnE] + EcolC_3922 [phnD] (relation type not given)
L-Histidine is linked to the complex of EcolC_1346 [hisP] + EcolC_1344 [hisQ] + EcolC_1345 [hisM] + EcolC_1343 [hisJ] (relation type not given)
Taurine is linked to the complex of EcolC_3262 [tauB] + EcolC_3261 [tauC] + EcolC_3263 [tauA] (relation type not given)
Alkanesulfonate is linked to the complex of EcolC_2663 [ssuB] + EcolC_2662 [ssuC] + EcolC_2660 [ssuA] (relation type not given)
L-Arginine is linked to the complex of EcolC_2732 [artP] + EcolC_2734 [artQ] + EcolC_2735 [artM] + EcolC_2733 [artI] + EcolC_2736 [artJ] (relation type not given)
L-Glutamate/L-Aspartate is linked to the complex of EcolC_2993 [gltL] + EcolC_2991 [gltJ] + EcolC_2992 [gltK] + EcolC_2990 [gltI] (relation type not given)
Spermidine/Putrescine is linked to the complex of EcolC_2477 [potA] + EcolC_2478 [potB] + EcolC_2479 [potC] + EcolC_2480 [potD] (relation type not given)
Thiamine is linked to the complex of EcolC_3591 [thiQ] + EcolC_3590 [thiP] + EcolC_3589 [thiB] (relation type not given)
Molybdate is linked to the complex of EcolC_2902 [modF] + EcolC_2897 [modC] + EcolC_2898 [modB] + EcolC_2899 [modA] (relation type not given)
L-Cystine is linked to the complex of EcolC_1722 [tcyC] + EcolC_1721 [tcyB] + EcolC_1719 [tcyA] (relation type not given)
L-Amino acid is linked to the complex of EcolC_0435 [aapP] + EcolC_0436 [aapM] + EcolC_0437 [aapQ] + EcolC_0438 [aapJ] (relation type not given)
Lipoprotein is linked to the complex of EcolC_2484 [lolD] + EcolC_2483 [lolC_E_F]/EcolC_2485 [lolC_E_F] (relation type not given)
Putrescine is linked to the complex of EcolC_2739 [potI] + EcolC_2741 [potG] + EcolC_2742 [potF] + EcolC_2740 [potH] (relation type not given)
Lipopolysaccharide is linked to the complex of EcolC_0499 [lptB] + EcolC_0714 [lptG]/EcolC_3750 [lptG] + EcolC_0713 [lptF]/EcolC_3751 [lptF] (relation type not given)
Heme is linked to the complex of EcolC_1449 [ccmA] + EcolC_1450 [ccmB] + EcolC_1451 [ccmC] (relation type not given)
Maltose/Maltodextrin is linked to the complex of EcolC_3994 [malK]/EcolC_2307 [msmX] + EcolC_3997 [malG] + EcolC_3996 [malF] + EcolC_3995 [malE] (relation type not given)
Betaine/Choline/L-Proline is linked to the complex of EcolC_1029 [proV] + EcolC_1028 [proW] + EcolC_1027 [proX] (relation type not given)
Betaine/Choline/L-Proline is linked to the complex of EcolC_1518 [opuA] + EcolC_1517 [opuBD]/EcolC_1519 [opuBD] + EcolC_1516 [opuC] (relation type not given)
Galactose oligosaccharide/Cyclomaltodextrin/Maltodextrin is linked to EcolC_3994 [malK]/EcolC_2307 [msmX] (relation type not given)
L-Valine/L-Leucine/L-Isoleucine is linked to the complex of EcolC_0262 [livF] + EcolC_0261 [livG] + EcolC_0260 [livM] + EcolC_0259 [livH] + EcolC_0256 [livK]/EcolC_0258 [livK] (relation type not given)
Melibiose/Raffinose/Isomaltotriose is linked to EcolC_2307 [msmX] (relation type not given)
Mannitol/D-Sorbitol is linked to EcolC_3994 [malK]/EcolC_2307 [msmX] (relation type not given)
D-Methionine is linked to the complex of EcolC_3460 [metN] + EcolC_3461 [metI] + EcolC_0039 [metQ]/EcolC_3462 [metQ] (relation type not given)
Sucrose/Maltose/alpha,alpha-Trehalose is linked to EcolC_2307 [msmX] (relation type not given)
Oligopeptide is linked to the complex of EcolC_2381 [oppF] + EcolC_2382 [oppD] + EcolC_2383 [oppC] + EcolC_2384 [oppB] + EcolC_2295 [oppA]/EcolC_2385 [oppA] (relation type not given)
Dipeptide/Heme/5-Aminolevulinate is linked to the complex of EcolC_0175 [dppF] + EcolC_0174 [dppD] + EcolC_0173 [dppC] + EcolC_0172 [dppB] + EcolC_0171 [dppA] (relation type not given)
alpha,alpha-Trehalose/Maltose is linked to EcolC_3994 [malK] (relation type not given)
Glutathione is linked to the complex of EcolC_2815 [gsiA] + EcolC_2812 [gsiD] + EcolC_2813 [gsiC] + EcolC_2814 [gsiB] (relation type not given)
Nickel(2+) is linked to the complex of EcolC_0236 [nikE] + EcolC_0237 [nikD] + EcolC_0238 [nikC] + EcolC_0239 [nikB] + EcolC_0240 [nikA] (relation type not given)
Cellobiose is linked to EcolC_2307 [msmX] (relation type not given)
alpha-1,5-L-Arabinobiose/alpha-1,5-L-Arabinotriose/alpha-1,5-L-Arabinotetraose is linked to EcolC_2307 [msmX] (relation type not given)
Chitobiose is linked to EcolC_2307 [msmX] (relation type not given)
Fe(III)dicitrate is linked to the complex of EcolC_0742 [fecB] + EcolC_0741 [fecC] + EcolC_0739 [fecE] + EcolC_0740 [fecD] (relation type not given)
Phospholipid is linked to the complex of EcolC_0505 [mlaF] + EcolC_0506 [mlaE] + EcolC_0508 [mlaC] + EcolC_0507 [mlaD] + EcolC_0509 [mlaB] (relation type not given)
Vitamin B12 is linked to the complex of EcolC_1922 [btuD] + EcolC_1920 [btuC] + EcolC_3501 [btuF] (relation type not given)
Coelichelin/Fe-enterobactin is linked to the complex of EcolC_3052 [fepB] + EcolC_3054 [fepD] + EcolC_3056 [fepC] + EcolC_3055 [fepG] (relation type not given)
Fe(III)hydroxamate is linked to the complex of EcolC_3507 [fhuD] + EcolC_3506 [fhuB] + EcolC_3508 [fhuC] (relation type not given)
D-Glucose/D-Mannose is linked to EcolC_2307 [msmX] (relation type not given)
Zinc cation is linked to the complex of EcolC_1774 [znuC] + EcolC_1773 [znuB] + EcolC_1775 [znuA] (relation type not given)
L-Arabinose is linked to the complex of EcolC_1735 [araG] + EcolC_1736 [araH] + EcolC_1734 [araF] (relation type not given)
Methyl beta-D-galactoside is linked to the complex of EcolC_1499 [mglA] + EcolC_1500 [mglC] + EcolC_1498 [mglB] (relation type not given)
D-Xylose is linked to the complex of EcolC_0147 [xylG] + EcolC_0146 [xylH] + EcolC_0148 [xylF] (relation type not given)
AI-2/D-Ribose/D-Xylose is linked to the complex of EcolC_4245 [rbsA] + EcolC_4244 [rbsC] + EcolC_4243 [rbsB] (relation type not given)
D-Galactofuranose is linked to the complex of EcolC_3783 [ytfQ] + EcolC_3782 [ytfR] + EcolC_3780 [ytfT]/EcolC_3781 [ytfT] (relation type not given)
D-Allose is linked to the complex of EcolC_3939 [alsA] + EcolC_3940 [alsC] + EcolC_3938 [alsB] (relation type not given)
AI-2 is linked to the complex of EcolC_2145 [lsrA] + EcolC_2143 [lsrD] + EcolC_2144 [lsrC] + EcolC_2142 [lsrB] (relation type not given)
sn-Glycerol 3-phosphate is linked to the complex of EcolC_0266 [ugpC] + EcolC_0265 [ugpE] + EcolC_0264 [ugpA] + EcolC_0263 [ugpB] (relation type not given)

Genes:
EcolC_1254: sulfate ABC transporter, periplasmic sulfate-binding protein [K02048]
EcolC_4101: sulfate ABC transporter, periplasmic sulfate-binding protein [K23163]
EcolC_1255: sulfate ABC transporter, inner membrane subunit [K02046]
EcolC_1256: sulfate ABC transporter, inner membrane subunit [K02047]
EcolC_1257: sulfate ABC transporter, ATPase subunit [K02045; EC 7.3.2.3]
EcolC_3263: taurine ABC transporter, periplasmic binding protein [K15551]
EcolC_3261: binding-protein-dependent transport systems inner membrane component [K15552]
EcolC_3262: ABC transporter related [K10831; EC 7.6.2.7]
EcolC_2660: aliphatic sulfonates family ABC transporter, periplsmic ligand-binding protein [K15553]
EcolC_2662: binding-protein-dependent transport systems inner membrane component [K15554]
EcolC_2663: ABC transporter related [K15555; EC 7.6.2.14]
EcolC_2899: molybdenum ABC transporter, periplasmic molybdate-binding protein [K02020]
EcolC_2898: molybdate ABC transporter, inner membrane subunit [K02018]
EcolC_2897: molybdate ABC transporter, ATPase subunit [K02017; EC 7.3.2.5]
EcolC_2902: ABC transporter related [K05776]
EcolC_3589: thiamine ABC transporter, periplasmic binding protein [K02064]
EcolC_3590: thiamine ABC transporter, inner membrane subunit [K02063]
EcolC_3591: ABC transporter, ATPase subunit, ThiQ subfamily [K02062; EC 7.6.2.15]
EcolC_2480: extracellular solute-binding protein family 1 [K11069]
EcolC_2479: Ornithine carbamoyltransferase [K11070]
EcolC_2478: binding-protein-dependent transport systems inner membrane component [K11071]
EcolC_2477: spermidine/putrescine ABC transporter ATPase subunit [K11072; EC 7.6.2.11]
EcolC_2742: extracellular solute-binding protein family 1 [K11073]
EcolC_2739: Ornithine carbamoyltransferase [K11074]
EcolC_2740: binding-protein-dependent transport systems inner membrane component [K11075]
EcolC_2741: spermidine/putrescine ABC transporter ATPase subunit [K11076; EC 7.6.2.16]
EcolC_1027: Substrate-binding region of ABC-type glycine betaine transport system [K02002]
EcolC_1028: binding-protein-dependent transport systems inner membrane component [K02001]
EcolC_1029: glycine betaine/L-proline ABC transporter, ATPase subunit [K02000; EC 7.6.2.9]
EcolC_1516: Substrate-binding region of ABC-type glycine betaine transport system [K05845]
EcolC_1517: binding-protein-dependent transport systems inner membrane component [K05846]
EcolC_1519: binding-protein-dependent transport systems inner membrane component [K05846]
EcolC_1518: ABC transporter related [K05847; EC 7.6.2.9]
EcolC_3995: extracellular solute-binding protein family 1 [K10108]
EcolC_3996: Fructose-bisphosphate aldolase [K10109]
EcolC_3997: binding-protein-dependent transport systems inner membrane component [K10110]
EcolC_3994: ABC transporter related [K10111; EC 7.5.2.-]
EcolC_2307: ABC transporter related [K10112; EC 7.5.2.-]
EcolC_1129: periplasmic binding protein/LacI transcriptional regulator [K23545]
EcolC_1131: Monosaccharide-transporting ATPase [K23546]
EcolC_1130: ABC transporter related [K23547]
EcolC_0508: toluene tolerance family protein [K07323]
EcolC_0507: Mammalian cell entry related domain protein [K02067]
EcolC_0506: protein of unknown function DUF140 [K02066]
EcolC_0509: conserved hypothetical protein [K07122]
EcolC_0505: ABC transporter related [K02065]
EcolC_4243: Monosaccharide-transporting ATPase [K10439]
EcolC_4244: Monosaccharide-transporting ATPase [K10440]
EcolC_4245: ABC transporter related [K10441; EC 7.5.2.7]
EcolC_4246: RbsD or FucU transport [K06726; EC 5.4.99.62]
EcolC_1734: Monosaccharide-transporting ATPase [K10537]
EcolC_1736: Monosaccharide-transporting ATPase [K10538]
EcolC_1735: ABC transporter related [K10539; EC 7.5.2.12]
EcolC_3783: periplasmic binding protein/LacI transcriptional regulator [K23508]
EcolC_3780: Monosaccharide-transporting ATPase [K23509]
EcolC_3781: Monosaccharide-transporting ATPase [K23509]
EcolC_3782: ABC transporter related [K10820; EC 7.5.2.9]
EcolC_1498: periplasmic binding protein/LacI transcriptional regulator [K10540]
EcolC_1500: Monosaccharide-transporting ATPase [K10541]
EcolC_1499: ABC transporter related [K10542; EC 7.5.2.11]
EcolC_0148: D-xylose ABC transporter, periplasmic substrate-binding protein [K10543]
EcolC_0146: Monosaccharide-transporting ATPase [K10544]
EcolC_0147: D-xylose ABC transporter, ATPase subunit [K10545; EC 7.5.2.10]
EcolC_3938: Monosaccharide-transporting ATPase [K10549]
EcolC_3940: Monosaccharide-transporting ATPase [K10550]
EcolC_3939: ABC transporter related [K10551; EC 7.5.2.8]
EcolC_0263: extracellular solute-binding protein family 1 [K05813]
EcolC_0264: binding-protein-dependent transport systems inner membrane component [K05814]
EcolC_0265: binding-protein-dependent transport systems inner membrane component [K05815]
EcolC_0266: ABC transporter related [K05816; EC 7.6.2.10]
EcolC_4266: phosphate ABC transporter, periplasmic phosphate-binding protein [K02040]
EcolC_4267: phosphate ABC transporter, inner membrane subunit PstC [K02037]
EcolC_4268: phosphate ABC transporter, inner membrane subunit PstA [K02038]
EcolC_4269: phosphate ABC transporter, ATPase subunit [K02036; EC 7.3.2.1]
EcolC_3922: phosphonate ABC transporter, periplasmic phosphonate binding protein [K02044]
EcolC_3923: phosphonate ABC transporter, inner membrane subunit [K02042]
EcolC_3921: phosphonate ABC transporter, ATPase subunit [K02041; EC 7.3.2.2]
EcolC_1342: cationic amino acid ABC transporter, periplasmic binding protein [K10013]
EcolC_1345: polar amino acid ABC transporter, inner membrane subunit [K10015]
EcolC_1344: polar amino acid ABC transporter, inner membrane subunit [K10016]
EcolC_1346: ABC transporter related [K10017; EC 7.4.2.1]
EcolC_1343: cationic amino acid ABC transporter, periplasmic binding protein [K10014]
EcolC_2832: cationic amino acid ABC transporter, periplasmic binding protein [K10036]
EcolC_2833: polar amino acid ABC transporter, inner membrane subunit [K10037]
EcolC_2834: ABC transporter related [K10038; EC 7.4.2.1]
EcolC_2736: cationic amino acid ABC transporter, periplasmic binding protein [K09996]
EcolC_2733: cationic amino acid ABC transporter, periplasmic binding protein [K09997]
EcolC_2735: polar amino acid ABC transporter, inner membrane subunit [K09998]
EcolC_2734: polar amino acid ABC transporter, inner membrane subunit [K09999]
EcolC_2732: ABC transporter related [K10000; EC 7.4.2.1]
EcolC_2990: extracellular solute-binding protein family 3 [K10001]
EcolC_2992: polar amino acid ABC transporter, inner membrane subunit [K10002]
EcolC_2991: polar amino acid ABC transporter, inner membrane subunit [K10003]
EcolC_2993: ABC transporter related [K10004; EC 7.4.2.1]
EcolC_0438: extracellular solute-binding protein family 3 [K09969]
EcolC_0437: polar amino acid ABC transporter, inner membrane subunit [K09970]
EcolC_0436: polar amino acid ABC transporter, inner membrane subunit [K09971]
EcolC_0435: ABC transporter related [K09972; EC 7.4.2.1]
EcolC_1719: extracellular solute-binding protein family 3 [K02424]
EcolC_1721: polar amino acid ABC transporter, inner membrane subunit [K10009]
EcolC_1722: ABC transporter related [K10010; EC 7.4.2.1]
EcolC_0256: Extracellular ligand-binding receptor [K01999]
EcolC_0258: Extracellular ligand-binding receptor [K01999]
EcolC_0259: inner-membrane translocator [K01997]
EcolC_0260: inner-membrane translocator [K01998]
EcolC_0261: ABC transporter related [K01995]
EcolC_0262: ABC transporter related [K01996]
EcolC_0039: lipoprotein, YaeC family [K02073]
EcolC_3462: lipoprotein, YaeC family [K02073]
EcolC_3461: binding-protein-dependent transport systems inner membrane component [K02072]
EcolC_3460: D-methionine ABC transporter, ATPase subunit [K02071]
EcolC_2295: extracellular solute-binding protein family 5 [K15580]
EcolC_2385: extracellular solute-binding protein family 5 [K15580]
EcolC_2384: Alkaline phosphatase [K15581]
EcolC_2383: binding-protein-dependent transport systems inner membrane component [K15582]
EcolC_2382: oligopeptide/dipeptide ABC transporter, ATPase subunit [K15583]
EcolC_2381: oligopeptide/dipeptide ABC transporter, ATPase subunit [K10823]
EcolC_0171: 4-phytase [K12368]
EcolC_0172: Alkaline phosphatase [K12369]
EcolC_0173: binding-protein-dependent transport systems inner membrane component [K12370]
EcolC_0174: oligopeptide/dipeptide ABC transporter, ATPase subunit [K12371]
EcolC_0175: oligopeptide/dipeptide ABC transporter, ATPase subunit [K12372]
EcolC_2331: extracellular solute-binding protein family 5 [K19226]
EcolC_2332: binding-protein-dependent transport systems inner membrane component [K19227]
EcolC_2333: binding-protein-dependent transport systems inner membrane component [K19228]
EcolC_2334: oligopeptide/dipeptide ABC transporter, ATPase subunit [K19229]
EcolC_2335: ABC transporter related [K19230]
EcolC_0240: nickel ABC transporter, periplasmic nickel-binding protein [K15584]
EcolC_0239: nickel ABC transporter, permease subunit NikB [K15585]
EcolC_0238: nickel ABC transporter, permease subunit NikC [K15586]
EcolC_0237: nickel import ATP-binding protein NikD [K15587; EC 7.2.2.11]
EcolC_0236: nickel import ATP-binding protein NikE [K10824; EC 7.2.2.11]
EcolC_2814: extracellular solute-binding protein family 5 [K13889]
EcolC_2813: binding-protein-dependent transport systems inner membrane component [K13890]
EcolC_2812: binding-protein-dependent transport systems inner membrane component [K13891]
EcolC_2815: ABC transporter related [K13892]
EcolC_1470: extracellular solute-binding protein family 5 [K13893]
EcolC_1469: binding-protein-dependent transport systems inner membrane component [K13894]
EcolC_1468: binding-protein-dependent transport systems inner membrane component [K13895]
EcolC_1467: ABC transporter related [K13896]
EcolC_0742: periplasmic binding protein [K23181]
EcolC_0740: transport system permease protein [K23182]
EcolC_0741: transport system permease protein [K23183]
EcolC_0739: ABC transporter related [K23184; EC 7.2.2.18]
EcolC_3052: periplasmic binding protein [K23185]
EcolC_3054: transport system permease protein [K23186]
EcolC_3055: transport system permease protein [K23187]
EcolC_3056: ABC transporter related [K23188; EC 7.2.2.17, 7.2.2.-]
EcolC_3507: periplasmic binding protein [K23227]
EcolC_3506: transport system permease protein [K23228]
EcolC_3508: ABC transporter related [K10829; EC 7.2.2.16]
EcolC_3501: periplasmic binding protein [K06858]
EcolC_1920: transport system permease protein [K06073]
EcolC_1922: ABC transporter related [K06074; EC 7.6.2.8]
EcolC_1775: periplasmic solute binding protein [K09815]
EcolC_1773: ABC-3 protein [K09816]
EcolC_1774: ABC transporter related [K09817; EC 7.2.2.20]
EcolC_2142: putative ABC superfamily (peri_perm), sugar transport protein [K10555]
EcolC_2144: Monosaccharide-transporting ATPase [K10556]
EcolC_2143: Monosaccharide-transporting ATPase [K10557]
EcolC_2145: ABC transporter related [K10558]
EcolC_2483: lipoprotein releasing system, transmembrane protein LolE [K09808]
EcolC_2485: lipoprotein releasing system, transmembrane protein, LolC/E family [K09808]
EcolC_2484: lipoprotein releasing system, ATP-binding protein [K09810; EC 7.6.2.-]
EcolC_1452: heme exporter protein CcmD [K02196]
EcolC_1451: heme exporter protein CcmC [K02195]
EcolC_1450: heme exporter protein CcmB [K02194]
EcolC_1449: heme exporter protein CcmA [K02193; EC 7.6.2.5]
EcolC_0713: permease YjgP/YjgQ family protein [K07091]
EcolC_3751: permease YjgP/YjgQ family protein [K07091]
EcolC_0714: permease YjgP/YjgQ family protein [K11720]
EcolC_3750: permease YjgP/YjgQ family protein [K11720]
EcolC_0499: ABC transporter related [K06861; EC 7.5.2.5]
EcolC_0254: protein insertion ABC transporter, inner membrane subunit FtsX [K09811]
EcolC_0253: Type II (General) Secretory Pathway (IISP) Family protein [K09812]
EcolC_2682: lipid A ABC exporter, fused ATPase and inner membrane subunits MsbA [K11085; EC 7.5.2.6]
EcolC_3167: ABC transporter related [K18889]
EcolC_3166: ABC transporter related [K18890]
EcolC_2710: ABC transporter, CydDC cysteine exporter (CydDC-E) family, permease/ATP-binding protein CydC [K16012]
EcolC_2709: ABC transporter, CydDC cysteine exporter (CydDC-E) family, permease/ATP-binding protein CydD [K16013]
EcolC_2717: ABC transporter related [K05685; EC 7.6.2.-]
EcolC_1439: cyclic peptide transporter [K06159]
EcolC_2161: ABC transporter related [K02471]

This pathway is ABC transporters - Escherichia coli ATCC 8739.
KEGG pathway ecl02010
Class: Environmental Information Processing > Membrane transport
